P3_A8 (Mvgnu/glyclact): Transport, Inner Membrane (part 1 of 2)
Organism: an organism or community that the file does not name
249 reactions and 136 genes.
The model file names no subsystems; reactions are grouped by the subsystem or pathway that their identifiers have in BiGG, VMH, KEGG or MetaCyc, so a group may be only a fragment of its pathway.

- 1,2-Diacyl-sn-glycerol (didodecanoyl, n-C12:0) [periplasm] → 1,2-Diacyl-sn-glycerol (didodecanoyl, n-C12:0) [cytosol]. 1,2 diacylglycerol transport via flipping (periplasm to cytoplasm, n-C12:0), no gene assigned.
- 1,2-Diacyl-sn-glycerol (ditetradecanoyl, n-C14:0) [periplasm] → 1,2-Diacyl-sn-glycerol (ditetradecanoyl, n-C14:0) [cytosol]. 1,2 diacylglycerol transport via flipping (periplasm to cytoplasm, n-C14:0), no gene assigned.
- 1,2-Diacyl-sn-glycerol (dihexadecanoyl, n-C16:0) [periplasm] → 1,2-Diacyl-sn-glycerol (dihexadecanoyl, n-C16:0) [cytosol]. 1,2 diacylglycerol transport via flipping (periplasm to cytoplasm, n-C16:0), no gene assigned.
- 1,2-Diacyl-sn-glycerol (dihexadec-9-enoyl, n-C16:1) [periplasm] → 1,2-Diacyl-sn-glycerol (dihexadec-9-enoyl, n-C16:1) [cytosol]. 1,2 diacylglycerol transport via flipping (periplasm to cytoplasm, n-C16:1), no gene assigned.
- 1,2-Diacyl-sn-glycerol (dioctadecanoyl, n-C18:0) [periplasm] → 1,2-Diacyl-sn-glycerol (dioctadecanoyl, n-C18:0) [cytosol]. 1,2 diacylglycerol transport via flipping (periplasm to cytoplasm, n-C18:0), no gene assigned.
- 1,2-Diacyl-sn-glycerol (dioctadec-11-enoyl, n-C18:1) [periplasm] → 1,2-Diacyl-sn-glycerol (dioctadec-11-enoyl, n-C18:1) [cytosol]. 1,2 diacylglycerol transport via flipping (periplasm to cytoplasm, n-C18:1), no gene assigned.
- 1,3-Propanediol [periplasm] ⇌ 1,3-Propanediol [cytosol]. 1,3-propanediol transporter (facilitated diffusion, periplasm), no gene assigned.
- 1,4-alpha-D-glucan [periplasm] + ATP [cytosol] + H2O [cytosol] → 1,4-alpha-D-glucan [cytosol] + ADP [cytosol] + H+ [cytosol] + Phosphate [cytosol]. 1,4-alpha-D-glucan transport via ABC system (periplasm), encoded by LAMEPOGC_03791 or (LAMEPOGC_03387 and LAMEPOGC_03791).
- 2,5-diketo-D-gluconate [periplasm] + H+ [periplasm] → 2,5-diketo-D-gluconate [cytosol] + H+ [cytosol]. 2 5 diketo D gluconate transport via proton symport  reversible  periplasm, no gene assigned.
- 2-tetradec-7-enoyl-sn-glycerol 3-phosphate [periplasm] → 2-tetradec-7-enoyl-sn-glycerol 3-phosphate [cytosol]. 2-Acyl-sn-glycero-3-phosphatidate (n-C14:1) transporter via facilitated diffusion (periplasm), no gene assigned.
- 2-Acyl-sn-glycero-3-phosphoethanolamine (n-C14:1) [periplasm] → 2-Acyl-sn-glycero-3-phosphoethanolamine (n-C14:1) [cytosol]. 2-Acyl-sn-glycero-3-phosphoethanolamine (n-C14:1) transporter via facilitated diffusion (periplasm), no gene assigned.
- 2-Acyl-sn-glycero-3-phosphoethanolamine (n-C16:1) [periplasm] → 2-Acyl-sn-glycero-3-phosphoethanolamine (n-C16:1) [cytosol]. 2-Acyl-sn-glycero-3-phosphoethanolamine (n-C16:1) transporter via facilitated diffusion (periplasm), no gene assigned.
- 2-Acyl-sn-glycero-3-phosphoglycerol (n-C14:0) [periplasm] → 2-Acyl-sn-glycero-3-phosphoglycerol (n-C14:0) [cytosol]. 2-Acyl-sn-glycero-3-phosphoglycerol (n-C14:0) transporter via facilitated diffusion (periplasm), no gene assigned.
- 2-Acyl-sn-glycero-3-phosphoglycerol (n-C14:1) [periplasm] → 2-Acyl-sn-glycero-3-phosphoglycerol (n-C14:1) [cytosol]. 2-Acyl-sn-glycero-3-phosphoglycerol (n-C14:1) transporter via facilitated diffusion (periplasm), no gene assigned.
- 2-Acyl-sn-glycero-3-phosphoglycerol (n-C16:0) [periplasm] → 2-Acyl-sn-glycero-3-phosphoglycerol (n-C16:0) [cytosol]. 2-Acyl-sn-glycero-3-phosphoglycerol (n-C16:0) transporter via facilitated diffusion (periplasm), no gene assigned.
- 2-Acyl-sn-glycero-3-phosphoglycerol (n-C18:0) [periplasm] → 2-Acyl-sn-glycero-3-phosphoglycerol (n-C18:0) [cytosol]. 2-Acyl-sn-glycero-3-phosphoglycerol (n-C18:0) transporter via facilitated diffusion (periplasm), no gene assigned.
- 2-Acyl-sn-glycero-3-phosphoglycerol (n-C18:1) [periplasm] → 2-Acyl-sn-glycero-3-phosphoglycerol (n-C18:1) [cytosol]. 2-Acyl-sn-glycero-3-phosphoglycerol (n-C18:1) transporter via facilitated diffusion (periplasm), no gene assigned.
- 2-Oxobutanoate [periplasm] + H+ [periplasm] → 2-Oxobutanoate [cytosol] + H+ [cytosol]. 2-oxobutanoate transport out via proton symport (periplasm), no gene assigned.
- 4 Hydroxyphenylacetic acid C8H8O3 [periplasm] + H+ [periplasm] → 4 Hydroxyphenylacetic acid C8H8O3 [cytosol] + H+ [cytosol]. 4 hydroxyphenylacetate transport in via proton symport periplasm, no gene assigned.
- 4 Oxopentanoate [periplasm] + Sodium [periplasm] → 4 Oxopentanoate [cytosol] + Sodium [cytosol]. 4 Oxopentanoate transport via Na symport, no gene assigned.
- N-Acetyl-D-glucosamine [periplasm] + Phosphoenolpyruvate [cytosol] → N-Acetyl-D-glucosamine 6-phosphate [cytosol] + Pyruvate [cytosol]. N-Acetyl-D-glucosamine transport via PEP:Pyr PTS  (periplasm), encoded by (LAMEPOGC_00097 and LAMEPOGC_02536) or (LAMEPOGC_00098 and LAMEPOGC_02536) or (LAMEPOGC_00097 and LAMEPOGC_00098 and LAMEPOGC_02536).
- N-Acetyl-D-mannosamine [periplasm] + Phosphoenolpyruvate [cytosol] → N-Acetyl-D-mannosamine 6-phosphate [cytosol] + Pyruvate [cytosol]. N-acetyl-D-mannosamine transport via PTS  (periplasm), encoded by LAMEPOGC_02536.
- N-Acetylneuraminate [periplasm] + H+ [periplasm] → N-Acetylneuraminate [cytosol] + H+ [cytosol]. N-acetylneuraminate proton symport (periplasm), encoded by LAMEPOGC_03981.
- O-Acetyl-L-serine [cytosol] → O-Acetyl-L-serine [periplasm]. O-Acetyl-L-serine export via facilitated transport, encoded by LAMEPOGC_00950 or LAMEPOGC_01817 or LAMEPOGC_02202 or LAMEPOGC_05292.
- Acetate [periplasm] + H+ [periplasm] → Acetate [cytosol] + H+ [cytosol]. Acetate reversible transport via proton symport (periplasm), encoded by LAMEPOGC_03098.
- Acetate [periplasm] + 2 H+ [periplasm] → Acetate [cytosol] + 2 H+ [cytosol]. Acetate transport in via proton symport, encoded by LAMEPOGC_03584.
- Adenine [periplasm] + H+ [periplasm] → Adenine [cytosol] + H+ [cytosol]. Adenine transport via proton symport (reversible) (periplasm), encoded by LAMEPOGC_05147.
- Adenosine [periplasm] + H+ [periplasm] → Adenosine [cytosol] + H+ [cytosol]. Adenosine transport in via proton symport (periplasm), encoded by LAMEPOGC_05553.
- 2-Aminoethylphosphonate [periplasm] + ATP [cytosol] + H2O [cytosol] → 2-Aminoethylphosphonate [cytosol] + ADP [cytosol] + H+ [cytosol] + Phosphate [cytosol]. AEP transport via ABC system periplasm, encoded by LAMEPOGC_01497 or LAMEPOGC_05010 or (LAMEPOGC_05010 and LAMEPOGC_05011).
- D-Alanyl-D-alanine [periplasm] + ATP [cytosol] + H2O [cytosol] → ADP [cytosol] + D-Alanyl-D-alanine [cytosol] + H+ [cytosol] + Phosphate [cytosol]. D-alanyl-D-alanine (DalaDala) transport via ABC system (periplasm), encoded by (LAMEPOGC_01717 and LAMEPOGC_04733) or (LAMEPOGC_01564 and LAMEPOGC_01718 and LAMEPOGC_01719 and LAMEPOGC_04733) or (LAMEPOGC_01564 and LAMEPOGC_01863 and LAMEPOGC_02809 and LAMEPOGC_02810) or (LAMEPOGC_01717 and LAMEPOGC_01718 and LAMEPOGC_04639 and LAMEPOGC_04733) or (LAMEPOGC_01863 and LAMEPOGC_02810 and LAMEPOGC_04328 and LAMEPOGC_04732) or (LAMEPOGC_01564 and LAMEPOGC_01717 and LAMEPOGC_01718 and LAMEPOGC_01719 and LAMEPOGC_04733) or (LAMEPOGC_01717 and LAMEPOGC_01718 and LAMEPOGC_01719 and LAMEPOGC_04639 and LAMEPOGC_04733) or (LAMEPOGC_01863 and LAMEPOGC_02809 and LAMEPOGC_02810 and LAMEPOGC_04328 and LAMEPOGC_04732).
- L-Alanine [periplasm] + H+ [periplasm] → L-Alanine [cytosol] + H+ [cytosol]. L-alanine transport in via proton symport (periplasm), encoded by LAMEPOGC_06025.
- D-Allose [periplasm] + ATP [cytosol] + H2O [cytosol] → ADP [cytosol] + D-Allose [cytosol] + H+ [cytosol] + Phosphate [cytosol]. D-allose transport via ABC system (periplasm), encoded by LAMEPOGC_00236.
- Arbutin [periplasm] + Phosphoenolpyruvate [cytosol] → Arbutin 6-phosphate [cytosol] + Pyruvate [cytosol]. Arbutin transport via PEP:Pyr PTS (periplasm), encoded by LAMEPOGC_02536 or (LAMEPOGC_00935 and LAMEPOGC_02536) or (LAMEPOGC_02536 and LAMEPOGC_04329).
- Agmatine [cytosol] + L-Arginine [periplasm] ⇌ Agmatine [periplasm] + L-Arginine [cytosol]. Arginine/agmatine antiport (periplasm), no gene assigned.
- L-Arginine [periplasm] + ATP [cytosol] + H2O [cytosol] → ADP [cytosol] + L-Arginine [cytosol] + H+ [cytosol] + Phosphate [cytosol]. L-arginine transport via ABC system (periplasm) (EC 3.6.3.21), encoded by LAMEPOGC_01521 or LAMEPOGC_05928.
- L-Ascorbate [periplasm] + Phosphoenolpyruvate [cytosol] → L-ascorbate-6-phosphate [cytosol] + Pyruvate [cytosol]. L-ascorbate transport via PEP:Pyr PTS (periplasm), encoded by LAMEPOGC_02536.
- Arsenite [cytosol] + Sodium [periplasm] → Arsenite [periplasm] + Sodium [cytosol]. Arsenite transporter via sodium antiport (periplasm), encoded by LAMEPOGC_05193.
- L-Aspartate [periplasm] + ATP [cytosol] + H2O [cytosol] → ADP [cytosol] + L-Aspartate [cytosol] + H+ [cytosol] + Phosphate [cytosol]. L-aspartate transport via ABC system (periplasm) (EC 3.6.3.21), encoded by LAMEPOGC_05928.
- L-Aspartate [periplasm] + Succinate [cytosol] ⇌ L-Aspartate [cytosol] + Succinate [periplasm]. Succinate:aspartate antiporter (periplasm), no gene assigned.
- 2 H+ [periplasm] + Succinate [periplasm] → 2 H+ [cytosol] + Succinate [cytosol]. Succinate transport via proton symport (2 H) (periplasm), encoded by LAMEPOGC_03098 or LAMEPOGC_03584.
- L-Aspartate [periplasm] + 2 H+ [periplasm] → L-Aspartate [cytosol] + 2 H+ [cytosol]. Aspartate transport via proton symport (2 H) (periplasm), encoded by LAMEPOGC_03584.
- Beta-Alanine [periplasm] + H+ [periplasm] → Beta-Alanine [cytosol] + H+ [cytosol]. Beta-alanine transport in via proton symport (periplasm), encoded by LAMEPOGC_06025.
- ATP [cytosol] + H2O [cytosol] + Bicarbonate [periplasm] → ADP [cytosol] + H+ [cytosol] + Bicarbonate [cytosol] + Phosphate [cytosol]. Bicarbonate transport via ABC system (periplasm), encoded by LAMEPOGC_00518.
- Butanol [periplasm] + H+ [periplasm] → Butanol [cytosol] + H+ [cytosol]. Butanol transport via proton symport (periplasm), no gene assigned.
- ATP [cytosol] + Butanesulfonate [periplasm] + H2O [cytosol] → ADP [cytosol] + Butanesulfonate [cytosol] + H+ [cytosol] + Phosphate [cytosol]. Butanesulfonate transport via ABC system (periplasm), encoded by LAMEPOGC_00518 or LAMEPOGC_00519 or LAMEPOGC_00968 or LAMEPOGC_03155 or (LAMEPOGC_00518 and LAMEPOGC_00519) or (LAMEPOGC_03155 and LAMEPOGC_03781).
- Butyrate (n-C4:0) [periplasm] + Sodium [periplasm] → Butyrate (n-C4:0) [cytosol] + Sodium [cytosol]. Butyrate transport via sodium symport (periplasm), no gene assigned.
- Benzyl alcohol [periplasm] + H+ [periplasm] → Benzyl alcohol [cytosol] + H+ [cytosol]. Benzyl alcohol transport in via proton symport (periplasm), no gene assigned.
- Benzaldehyde [periplasm] + H+ [periplasm] → Benzaldehyde [cytosol] + H+ [cytosol]. Benzaldehyde transport in via proton symport (periplasm), no gene assigned.
- Benzoate [periplasm] + 2 H+ [periplasm] → Benzoate [cytosol] + 2 H+ [cytosol]. Benzoate transport in via proton symport  2H, encoded by LAMEPOGC_03584.
- Cellobiose [extracellular space] + Phosphoenolpyruvate [cytosol] → 6-Phospho-beta-D-glucosyl-(1,4)-D-glucose [cytosol] + Pyruvate [cytosol]. Cellobiose transport via PEPPyr PTS, encoded by LAMEPOGC_02536 or LAMEPOGC_05431 or (LAMEPOGC_05336 and LAMEPOGC_05337).
- ATP [cytosol] + Cys Gly [periplasm] + H2O [cytosol] → ADP [cytosol] + Cys Gly [cytosol] + H+ [cytosol] + Phosphate [cytosol]. L-Cysteinylglycine (Cys-Gly) transport via ABC system (periplasm), encoded by (LAMEPOGC_01717 and LAMEPOGC_04733) or (LAMEPOGC_01564 and LAMEPOGC_01718 and LAMEPOGC_01719 and LAMEPOGC_04733) or (LAMEPOGC_01717 and LAMEPOGC_01718 and LAMEPOGC_04639 and LAMEPOGC_04733) or (LAMEPOGC_01564 and LAMEPOGC_01717 and LAMEPOGC_01718 and LAMEPOGC_01719 and LAMEPOGC_04733) or (LAMEPOGC_01717 and LAMEPOGC_01718 and LAMEPOGC_01719 and LAMEPOGC_04639 and LAMEPOGC_04733).
- N,N'-diacetylchitobiose [periplasm] + Phosphoenolpyruvate [cytosol] → Diacetylchitobiose-6-phosphate [cytosol] + Pyruvate [cytosol]. Chitobiose transport via PEP:Pyr PTS (periplasm), encoded by LAMEPOGC_02536.
- Chloramphenicol [periplasm] → Chloramphenicol [cytosol]. Chloramphenicol transport via diffusion  periplasm to cytosol, no gene assigned.
- CO2 [periplasm] ⇌ CO2 [cytosol]. CO2 transporter via diffusion (periplasm), spontaneous (no gene).
- Cytosine [periplasm] + H+ [periplasm] → Cytosine [cytosol] + H+ [cytosol]. Cytosine transport in via proton symport (periplasm), encoded by LAMEPOGC_02142.
- ATP [cytosol] + Copper [periplasm] + H2O [cytosol] → ADP [cytosol] + Copper [cytosol] + H+ [cytosol] + Phosphate [cytosol]. Copper transport via ABC system (periplasm) (EC 3.6.3.4), encoded by LAMEPOGC_04470.
- Hydrogen cyanide [periplasm] + H+ [periplasm] → Hydrogen cyanide [cytosol] + H+ [cytosol]. Cyanate transport via proton symport  periplasm, encoded by LAMEPOGC_05535.
- Cytidine [periplasm] + H+ [periplasm] → Cytidine [cytosol] + H+ [cytosol]. Cytidine transport in via proton symport (periplasm), encoded by LAMEPOGC_05553.
- Carbon monoxide [periplasm] ⇌ Carbon monoxide [cytosol]. Co transport via diffusion (periplasm to cytosol), spontaneous (no gene).
- Deoxyadenosine [periplasm] + H+ [periplasm] → Deoxyadenosine [cytosol] + H+ [cytosol]. Deoxyadenosine transport in via proton symport (periplasm), encoded by LAMEPOGC_05553.
- D-Alanine [periplasm] + H+ [periplasm] → D-Alanine [cytosol] + H+ [cytosol]. D-alanine transport in via proton symport (periplasm), encoded by LAMEPOGC_06025.
- Meso-2,6-Diaminoheptanedioate [periplasm] + ATP [cytosol] + H2O [cytosol] → Meso-2,6-Diaminoheptanedioate [cytosol] + ADP [cytosol] + H+ [cytosol] + Phosphate [cytosol]. M-diaminopimelic acid ABC transport (periplasm), encoded by LAMEPOGC_04188.
- Deoxycytidine [periplasm] + H+ [periplasm] → Deoxycytidine [cytosol] + H+ [cytosol]. Deoxycytidine transport in via proton symport (periplasm), encoded by LAMEPOGC_05553.
- 2-Dehydro-3-deoxy-D-gluconate [periplasm] + H+ [periplasm] → 2-Dehydro-3-deoxy-D-gluconate [cytosol] + H+ [cytosol]. 2-dehydro-3-deoxy-D-gluconate transport via proton symport, reversible (periplasm), encoded by LAMEPOGC_05394.
- Deoxyguanosine [periplasm] + H+ [periplasm] → Deoxyguanosine [cytosol] + H+ [cytosol]. Deoxyguanosine transport in via proton symport (periplasm), encoded by LAMEPOGC_05553.
- Deoxyinosine [periplasm] + H+ [periplasm] → Deoxyinosine [cytosol] + H+ [cytosol]. Deoxyinosine transport in via proton symport (periplasm), encoded by LAMEPOGC_05553.
- H+ [periplasm] + D-Serine [periplasm] → H+ [cytosol] + D-Serine [cytosol]. D-serine transport in via proton symport (periplasm), encoded by LAMEPOGC_06025.
- Deoxyuridine [periplasm] + H+ [periplasm] → Deoxyuridine [cytosol] + H+ [cytosol]. Deoxyuridine transport in via proton symport (periplasm), encoded by LAMEPOGC_05553.
- D-Xylonate [periplasm] ⇌ D-Xylonate [cytosol]. D-xylonate reversible tranposrt (periplasm), no gene assigned.
- 1-deoxy-D-xylulose [periplasm] + H+ [periplasm] → 1-deoxy-D-xylulose [cytosol] + H+ [cytosol]. 1-deoxy-d-xyluose transport, no gene assigned.
- ATP [cytosol] + Ethanesulfonate [periplasm] + H2O [cytosol] → ADP [cytosol] + Ethanesulfonate [cytosol] + H+ [cytosol] + Phosphate [cytosol]. Ethanesulfonate transport via ABC system (periplasm), encoded by LAMEPOGC_00519 or LAMEPOGC_00968 or LAMEPOGC_03155 or (LAMEPOGC_00518 and LAMEPOGC_00519) or (LAMEPOGC_03155 and LAMEPOGC_03781).
- Ethanol [periplasm] ⇌ Ethanol [cytosol]. Ethanol reversible transport via diffusion (periplasm), spontaneous (no gene).
- ATP [cytosol] + CoA [cytosol] + H+ [periplasm] + Isobutyrate [periplasm] → AMP [cytosol] + H+ [cytosol] + Isobutyryl-CoA [cytosol] + Diphosphate [cytosol]. Fatty-acid--CoA ligase (isobutanoate transport via vectoral Co-A coupling), no gene assigned.
- 3-Methylbutanoic acid [periplasm] + ATP [cytosol] + CoA [cytosol] + H+ [periplasm] → AMP [cytosol] + H+ [cytosol] + Isovaleryl-CoA [cytosol] + Diphosphate [cytosol]. Fatty-acid--CoA ligase (isovalerate transport via vectoral Co-A coupling), no gene assigned.
- ATP [cytosol] + CoA [cytosol] + H+ [periplasm] + Pentanoate [periplasm] → AMP [cytosol] + H+ [cytosol] + Diphosphate [cytosol] + Pentanoyl-CoA [cytosol]. Fatty-acid--CoA ligase (pentanoate / valerate transport via vectoral Co-A coupling), encoded by LAMEPOGC_02757.
- FAD [cytosol] → FAD [periplasm]. FAD transporter, periplasm, encoded by LAMEPOGC_03173.
- Formaldehyde [periplasm] ⇌ Formaldehyde [cytosol]. Formaldehyde transport via diffusion (periplasm), spontaneous (no gene).
- ATP [cytosol] + Ferribactin Pputida KT2440 specific [cytosol] + H2O [cytosol] → ADP [cytosol] + Ferribactin Pputida KT2440 specific [periplasm] + H+ [cytosol] + Phosphate [cytosol]. Ferribactin  ABC system  cytoplasm to periplasm, no gene assigned.
- Iron (Fe3+) [periplasm] + GTP [cytosol] + H2O [cytosol] → Iron (Fe3+) [cytosol] + GDP [cytosol] + H+ [cytosol] + Phosphate [cytosol]. Iron (III) transport via ABC system (GTP) (periplasm), encoded by LAMEPOGC_00720.
- ATP [cytosol] + Enterochelin [cytosol] + H2O [cytosol] → ADP [cytosol] + Enterochelin [periplasm] + H+ [cytosol] + Phosphate [cytosol]. Enterochelin transport2 via ABC system periplasm, encoded by LAMEPOGC_00003 or LAMEPOGC_06069.
- Enterochelin [cytosol] + H+ [periplasm] → Enterochelin [periplasm] + H+ [cytosol]. Enterochelin transport (secretion), encoded by LAMEPOGC_01391 or LAMEPOGC_02297 or LAMEPOGC_05045.
- FMN C17H19N4O9P [cytosol] → FMN C17H19N4O9P [periplasm]. FMN transporter, periplasm, encoded by LAMEPOGC_03173.
- Formate [cytosol] → Formate [periplasm]. Formate transport via diffusion (cytoplasm to periplasm), no gene assigned.
- Formate [cytosol] + Oxalate [periplasm] ⇌ Formate [periplasm] + Oxalate [cytosol]. Oxalate:Formate antiporter (periplasm), encoded by LAMEPOGC_02592.
- D-Fructose [periplasm] + Phosphoenolpyruvate [cytosol] → D-Fructose 6-phosphate [cytosol] + Pyruvate [cytosol]. Fructose transport via PEP:Pyr PTS (f6p generating) (periplasm), encoded by LAMEPOGC_02536.
- D-Fructose [periplasm] + Phosphoenolpyruvate [cytosol] → D-Fructose 1-phosphate [cytosol] + Pyruvate [cytosol]. D-fructose transport via PEP:Pyr PTS (periplasm), encoded by LAMEPOGC_02536.
- Fumarate [periplasm] ⇌ Fumarate [cytosol]. Fumarate transport via diffusion in (periplasm), no gene assigned.
- Fumarate [periplasm] + 2 H+ [periplasm] → Fumarate [cytosol] + 2 H+ [cytosol]. Fumarate transport via proton symport (2 H) (periplasm), encoded by LAMEPOGC_03584.
- ATP [cytosol] + Sn-Glycero-3-phosphocholine [periplasm] + H2O [cytosol] → ADP [cytosol] + Sn-Glycero-3-phosphocholine [cytosol] + H+ [cytosol] + Phosphate [cytosol]. Sn-glycerol-3-phosphocholine transport via ABC system (periplasm), encoded by LAMEPOGC_01799 or (LAMEPOGC_01799 and LAMEPOGC_02474) or (LAMEPOGC_00395 and LAMEPOGC_01777 and LAMEPOGC_01799).
- ATP [cytosol] + Sn-Glycero-3-phosphoethanolamine [periplasm] + H2O [cytosol] → ADP [cytosol] + Sn-Glycero-3-phosphoethanolamine [cytosol] + H+ [cytosol] + Phosphate [cytosol]. Sn-glycerol-3-phosphoethanolamine transport via ABC system (periplasm), encoded by LAMEPOGC_01799 or (LAMEPOGC_01799 and LAMEPOGC_02474) or (LAMEPOGC_00395 and LAMEPOGC_01777 and LAMEPOGC_01799).
- ATP [cytosol] + Glycerophosphoglycerol [periplasm] + H2O [cytosol] → ADP [cytosol] + Glycerophosphoglycerol [cytosol] + H+ [cytosol] + Phosphate [cytosol]. Sn-glycerol-3-phosphoglycerol transport via ABC system (periplasm), encoded by LAMEPOGC_01799 or (LAMEPOGC_01799 and LAMEPOGC_02474) or (LAMEPOGC_00395 and LAMEPOGC_01777 and LAMEPOGC_01799).
- ATP [cytosol] + Sn-Glycero-3-phospho-1-inositol [periplasm] + H2O [cytosol] → ADP [cytosol] + Sn-Glycero-3-phospho-1-inositol [cytosol] + H+ [cytosol] + Phosphate [cytosol]. Sn-glycerol-3-phosphoethanolamine transport via ABC system (periplasm), encoded by LAMEPOGC_01799 or (LAMEPOGC_01799 and LAMEPOGC_02474) or (LAMEPOGC_00395 and LAMEPOGC_01777 and LAMEPOGC_01799).
- ATP [cytosol] + Glycerophosphoserine [periplasm] + H2O [cytosol] → ADP [cytosol] + Glycerophosphoserine [cytosol] + H+ [cytosol] + Phosphate [cytosol]. Sn-glycerol-3-phosphoserine transport via ABC system (periplasm), encoded by LAMEPOGC_01799 or (LAMEPOGC_01799 and LAMEPOGC_02474) or (LAMEPOGC_00395 and LAMEPOGC_01777 and LAMEPOGC_01799).
- L-Galactonate [periplasm] + H+ [periplasm] → L-Galactonate [cytosol] + H+ [cytosol]. L-galactonate transport via proton symport (periplasm), no gene assigned.
- Galactitol [periplasm] + Phosphoenolpyruvate [cytosol] → Galactitol 1-phosphate [cytosol] + Pyruvate [cytosol]. Galactitol transport via PEP:Pyr PTS (periplasm), encoded by LAMEPOGC_02536.
- D-Galacturonate [periplasm] + H+ [periplasm] → D-Galacturonate [cytosol] + H+ [cytosol]. D-galacturonate transport via proton symport, reversible (periplasm), encoded by LAMEPOGC_01660.
- ATP [cytosol] + D-Galactose [periplasm] + H2O [cytosol] → ADP [cytosol] + D-Galactose [cytosol] + H+ [cytosol] + Phosphate [cytosol]. D-galactose transport via ABC system (periplasm) (EC 3.6.3.17), encoded by LAMEPOGC_01541 or (LAMEPOGC_01540 and LAMEPOGC_01541) or (LAMEPOGC_03463 and LAMEPOGC_03465 and LAMEPOGC_03466) or (LAMEPOGC_03464 and LAMEPOGC_03465 and LAMEPOGC_03466) or (LAMEPOGC_03463 and LAMEPOGC_03464 and LAMEPOGC_03465 and LAMEPOGC_03466).
- D-Glucosamine [periplasm] + Phosphoenolpyruvate [cytosol] → D-Glucosamine 6-phosphate [cytosol] + Pyruvate [cytosol]. D-glucosamine transport via PEP:Pyr PTS (periplasm), encoded by LAMEPOGC_02536.
- D-Gluconate [periplasm] + H+ [periplasm] → D-Gluconate [cytosol] + H+ [cytosol]. D-gluconate transport via proton symport, reversible (periplasm), encoded by LAMEPOGC_04616.
- D-Glucuronate [periplasm] + H+ [periplasm] → D-Glucuronate [cytosol] + H+ [cytosol]. D-glucuronate transport via proton symport, reversible (periplasm), encoded by LAMEPOGC_01660 or LAMEPOGC_05394.
- ATP [cytosol] + D-Glucose [periplasm] + H2O [cytosol] → ADP [cytosol] + D-Glucose [cytosol] + H+ [cytosol] + Phosphate [cytosol]. D-glucose transport via ABC system (periplasm) (EC 3.6.3.17), encoded by LAMEPOGC_01541 or (LAMEPOGC_00392 and LAMEPOGC_03138) or (LAMEPOGC_01540 and LAMEPOGC_01541).
- D-Glucose [periplasm] + Phosphoenolpyruvate [cytosol] → D-Glucose 6-phosphate [cytosol] + Pyruvate [cytosol]. D-glucose transport via PEP:Pyr PTS (periplasm), encoded by LAMEPOGC_02536 or (LAMEPOGC_00097 and LAMEPOGC_02536) or (LAMEPOGC_00098 and LAMEPOGC_02536) or (LAMEPOGC_00097 and LAMEPOGC_00098 and LAMEPOGC_02536).
- ATP [cytosol] + L-Glutamine [periplasm] + H2O [cytosol] → ADP [cytosol] + L-Glutamine [cytosol] + H+ [cytosol] + Phosphate [cytosol]. L-glutamine transport via ABC system (periplasm) (EC 3.6.3.21), encoded by LAMEPOGC_01521.
- ATP [cytosol] + L-Glutamate [periplasm] + H2O [cytosol] → ADP [cytosol] + L-Glutamate [cytosol] + H+ [cytosol] + Phosphate [cytosol]. L-glutamate transport via ABC system (periplasm) (EC 3.6.3.21), encoded by LAMEPOGC_05928.
- 4-Aminobutanoate [cytosol] + L-Glutamate [periplasm] ⇌ 4-Aminobutanoate [periplasm] + L-Glutamate [cytosol]. 4-aminobutyrate/glutamate antiport (periplasm), no gene assigned.
- 4-Aminobutanoate [periplasm] + H+ [periplasm] → 4-Aminobutanoate [cytosol] + H+ [cytosol]. 4-aminobutyrate transport in via proton symport (periplasm), encoded by LAMEPOGC_01077.
- ATP [cytosol] + Glycerol 3-phosphate [periplasm] + H2O [cytosol] → ADP [cytosol] + Glycerol 3-phosphate [cytosol] + H+ [cytosol] + Phosphate [cytosol]. Sn-Glycerol 3-phosphate transport via ABC system (periplasm) (EC 3.6.3.20), encoded by LAMEPOGC_01799 or (LAMEPOGC_01799 and LAMEPOGC_02474) or (LAMEPOGC_00395 and LAMEPOGC_01777 and LAMEPOGC_01799).
- Glycerol 3-phosphate [periplasm] + Phosphate [cytosol] → Glycerol 3-phosphate [cytosol] + Phosphate [periplasm]. Glycerol-3-phosphate : phosphate antiporter (periplasm), encoded by LAMEPOGC_03061.
- Glycerol [cytosol] ⇌ Glycerol [periplasm]. Glycerol transport via channel (periplasm), spontaneous (no gene).
- Glycine [periplasm] + H+ [periplasm] → Glycine [cytosol] + H+ [cytosol]. Glycine transport in via proton symport (periplasm), encoded by LAMEPOGC_06025.
- Guanine [periplasm] + H+ [periplasm] → Guanine [cytosol] + H+ [cytosol]. Guanine transport in via proton symport (periplasm), encoded by LAMEPOGC_05147.
- Guanine [periplasm] ⇌ Guanine [cytosol]. Guanine transport via diffusion (periplasm), no gene assigned.
- H2O [periplasm] ⇌ H2O [cytosol]. H2O transport via diffusion (periplasm), spontaneous (no gene).
- 3-hydroxycinnamic acid [periplasm] + H+ [periplasm] → 3-hydroxycinnamic acid [cytosol] + H+ [cytosol]. 3-hydroxycinnamic acid transport via proton symport, reversible (periplasm), encoded by LAMEPOGC_03814.
- ATP [cytosol] + H2O [cytosol] + L-Histidine [periplasm] → ADP [cytosol] + H+ [cytosol] + L-Histidine [cytosol] + Phosphate [cytosol]. L-histidine transport via ABC system (periplasm) (EC 3.6.3.21), encoded by LAMEPOGC_05928.
- H+ [periplasm] + L-Histidine [periplasm] → H+ [cytosol] + L-Histidine [cytosol]. L-histidine reversible transport via proton symport (periplasm), encoded by LAMEPOGC_01077 or LAMEPOGC_04072.
- 3-(3-hydroxy-phenyl)propionate [periplasm] + H+ [periplasm] → 3-(3-hydroxy-phenyl)propionate [cytosol] + H+ [cytosol]. 3-(3-hydroxyphenyl)propionate transport via proton symport, reversible (periplasm), encoded by LAMEPOGC_03814.
- H+ [periplasm] + Hypoxanthine [periplasm] → H+ [cytosol] + Hypoxanthine [cytosol]. Hypoxanthine transport in via proton symport (periplasm), encoded by LAMEPOGC_05147.
- Hypoxanthine [periplasm] ⇌ Hypoxanthine [cytosol]. Hypoxanthine transport (periplasm), no gene assigned.
- H+ [periplasm] + L-Isoleucine [cytosol] → H+ [cytosol] + L-Isoleucine [periplasm]. L-isoleucine transport out via proton antiport (periplasm), no gene assigned.
- ATP [cytosol] + H2O [cytosol] + Isethionic acid [periplasm] → ADP [cytosol] + H+ [cytosol] + Isethionic acid [cytosol] + Phosphate [cytosol]. Isethionate transport via ABC system (periplasm), encoded by LAMEPOGC_00518 or LAMEPOGC_00519 or LAMEPOGC_00968 or LAMEPOGC_03155 or (LAMEPOGC_00518 and LAMEPOGC_00519) or (LAMEPOGC_03155 and LAMEPOGC_03781).
- H+ [periplasm] + Lactose [cytosol] → H+ [cytosol] + Lactose [periplasm]. Lactose transport via proton aniport (periplasm), encoded by LAMEPOGC_01231 or LAMEPOGC_04114.
- L-Cysteate [periplasm] + ATP [cytosol] + H2O [cytosol] → L-Cysteate [cytosol] + ADP [cytosol] + H+ [cytosol] + Phosphate [cytosol]. L-cysteate transport via ABC system (periplasm), encoded by LAMEPOGC_00968 or (LAMEPOGC_00518 and LAMEPOGC_00519).
- H+ [periplasm] + L-Leucine [cytosol] → H+ [cytosol] + L-Leucine [periplasm]. L-leucine transport out via proton antiport (periplasm), no gene assigned.
- 2 H+ [periplasm] + D-Malate [periplasm] → 2 H+ [cytosol] + D-Malate [cytosol]. D-Malate transport via proton symport (2 H) (periplasm), encoded by LAMEPOGC_03584.
- ATP [cytosol] + H2O [cytosol] + Maltohexaose [periplasm] → ADP [cytosol] + H+ [cytosol] + Maltohexaose [cytosol] + Phosphate [cytosol]. Maltohexaose transport via ABC system (periplasm), encoded by LAMEPOGC_03791 or (LAMEPOGC_03387 and LAMEPOGC_03791).
- ATP [cytosol] + H2O [cytosol] + Maltose [periplasm] → ADP [cytosol] + H+ [cytosol] + Maltose [cytosol] + Phosphate [cytosol]. Maltose transport via ABC system (periplasm) (EC 3.6.3.19), encoded by LAMEPOGC_03791 or (LAMEPOGC_03387 and LAMEPOGC_03791).
- Maltose [periplasm] + Phosphoenolpyruvate [cytosol] → Maltose 6'-phosphate [cytosol] + Pyruvate [cytosol]. Maltose transport via PEP:Pyr PTS (periplasm), encoded by LAMEPOGC_02536 or (LAMEPOGC_00098 and LAMEPOGC_02536).
- 2(alpha-D-Mannosyl)-D-glycerate [periplasm] + Phosphoenolpyruvate [cytosol] → 2(alpha-D-Mannosyl-6-phosphate)-D-glycerate [cytosol] + Pyruvate [cytosol]. 2-O-alpha-mannosyl-D-glycerate transport via PEP:Pyr PTS (periplasm), encoded by LAMEPOGC_02536.
- D-Mannose [periplasm] + Phosphoenolpyruvate [cytosol] → D-Mannose 6-phosphate [cytosol] + Pyruvate [cytosol]. D-mannose transport via PEP:Pyr PTS (periplasm), encoded by LAMEPOGC_02536.
- H+ [periplasm] + Melibiose [cytosol] → H+ [cytosol] + Melibiose [periplasm]. Melibiose transport in via antiport (periplasm), encoded by LAMEPOGC_04114.
- Methanol [periplasm] ⇌ Methanol [cytosol]. Methanol reversible transport via diffusion (periplasm), spontaneous (no gene).
- ATP [cytosol] + H2O [cytosol] + D-Methionine [periplasm] → ADP [cytosol] + H+ [cytosol] + D-Methionine [cytosol] + Phosphate [cytosol]. D-methionine transport via ABC system (periplasm), encoded by LAMEPOGC_02719 or (LAMEPOGC_02719 and LAMEPOGC_02720 and LAMEPOGC_02721).